Lipid Metabolism in Duganella sp. CF402
Subsystem of Duganella_sp_CF402 (ranjanpornl/smetana_tests), a genome-scale metabolic model of Duganella sp. CF402. It holds 9 reactions.
The model file names no subsystems; reactions are grouped by the subsystem or pathway that their identifiers have in BiGG, VMH, KEGG or MetaCyc, so a group may be only a fragment of its pathway.

reaction | equation | compartment | EC | gene rule | PMID
3M2OPLOXRD: 3-Methyl-2-oxopentanoate:lipoamide oxidoreductase(decarboxylating and acceptor-2-methylpropanoylating) | (S)-3-Methyl-2-oxopentanoate + H+ + Lipoamide => S-(2-Methylbutanoyl)-dihydrolipoamide + CO2 | cytosol | 1.2.4.4 | - | -
BKDC1: S-2-methylbutanoyl-CoA enzyme N6-dihydrolipoyllysine | S-(2-Methylbutanoyl)-dihydrolipoamide + CoA <=> 2-Methylbutanoyl-CoA + Dihydrolipoamide | cytosol | - | - | -
AT_MBD2: 2-methylpropanoyl-CoA enzyme N6-dihydrolipoyllysine | Dihydrolipoamide + Isobutyryl-CoA <=> S-(2-Methylpropanoyl)-dihydrolipoamide + CoA + H+ | cytosol | - | - | -
BKDC | S-(2-Methylpropanoyl)-dihydrolipoamide + CoA + H+ <=> Dihydrolipoamide + Isobutyryl-CoA | cytosol | - | - | -
GLCRt1: Transport by Glut-5 Transporter into Extracellular Space | D-Glucarate [extracellular space] <=> D-Glucarate [cytosol] | several | - | - | -
GPDDA1_1: Glycerophosphodiester phosphodiesterase (Glycerophosphocholine) | Sn-Glycero-3-phosphocholine + H2O => Choline + Glycerol 3-phosphate + H+ | extracellular space | - | - | -
GPDDA2_1: Glycerophosphodiester phosphodiesterase (Glycerophosphoethanolamine) | Glycerophosphoglycerol + H2O => Glycerol 3-phosphate + Glycerol + H+ | extracellular space | - | - | -
GPDDA3_1: Glycerophosphodiester phosphodiesterase (Glycerophosphoserine) | Glycerophosphoserine + H2O => Glycerol 3-phosphate + H+ + L-Serine | extracellular space | - | - | -
NADDPp_1: NAD diphosphatase, peroxisomal | H2O + NAD+ <=> AMP + NMN + 2 H+ | cytosol | - | - | -